UMP biosynthesis II in [Clostridium] innocuum
Subsystem of Clostridium_innocuum_HFG2 (aitorres2/Analysis-of-Metabolic-Interactions-in-a-Synthetic-Consortium-Including-Butyrogenic-Gut-Microbes), a genome-scale metabolic model of [Clostridium] innocuum. It holds 10 reactions and 11 genes.

1. L-Glutamine amidohydrolase (rxn00189_c0), EC 6.3.5.5, 2.7.2.9
   H2O + L-Glutamine → NH3 + L-Glutamate  (cytosol)
   Genes: ((contig_5_85193_81993 or contig_5_92579_89373) and (contig_5_86265_85210 or contig_5_93654_92584) and contig_58_94568_96121) or contig_11_145840_144155

2. Carbamoyl-phosphate:L-aspartate carbamoyltransferase (rxn01018_c0), EC 2.1.3.2
   L-Aspartate + Carbamoylphosphate ⇌ Phosphate + H+ + N-Carbamoyl-L-aspartate  (cytosol)
   Genes: contig_5_95859_95005

3. (S)-Dihydroorotate amidohydrolase (rxn01465_c0), EC 3.5.2.3
   H2O + S-Dihydroorotate ⇌ H+ + N-Carbamoyl-L-aspartate  (cytosol)
   Genes: contig_5_94943_93663

4. (S)-dihydroorotate:quinone oxidoreductase (rxn08335_c0), EC 1.3.98.1, 1.3.3.1
   S-Dihydroorotate + Ubiquinone-8 → Orotate + Ubiquinol-8  (cytosol)
   Genes: contig_5_88619_87720

5. Orotidine-5'-phosphate:diphosphate phospho-alpha-D-ribosyl-transferase (rxn01362_c0), EC 2.4.2.10
   PRPP + Orotate → PPi + H+ + Orotidylic acid  (cytosol)
   Genes: contig_5_87000_86371

6. orotidine-5'-phosphate carboxy-lyase (UMP-forming) (rxn00710_c0), EC 4.1.1.23
   H+ + Orotidylic acid → CO2 + UMP  (cytosol)
   Genes: contig_5_87696_87016

7. dihydroorotic acid (menaquinone-8) (rxn08336_c0), EC 1.3.98.1, 1.3.3.1
   S-Dihydroorotate + Menaquinone 8 → Orotate + Menaquinol 8  (cytosol)
   Genes: contig_5_88619_87720

8. 5-fluorouridine monophosphate:diphosphate phospho-alpha-D-ribosyl-transferase (rxn11759_c0), EC 2.4.2.10
   PRPP + 5-FU → PPi + 5-Fluorouridine monophosphate  (cytosol)
   Genes: contig_5_87000_86371

9. Fumarate dependent DHORD (rxn13251_c0), EC 1.3.98.1, 1.3.3.1
   Fumarate + S-Dihydroorotate → Orotate + Succinate  (cytosol)
   Genes: contig_5_88619_87720

10. Dihydroorotate dehydrogenase (rxn27812_c0), EC 1.3.98.1, 1.3.3.1
   O2 + S-Dihydroorotate → H2O2 + Orotate  (cytosol)
   Genes: contig_5_88619_87720

Genes: contig_5_85193_81993, contig_5_92579_89373, contig_5_86265_85210, contig_5_93654_92584, contig_58_94568_96121, contig_11_145840_144155, contig_5_87696_87016, contig_5_95859_95005, contig_5_87000_86371, contig_5_94943_93663, contig_5_88619_87720